Cardiolipin Biosynthesis CL(i-12:0/17:0/18:0/i-20:0) (SMP0224654)

Organism: Homo sapiens
Category: Metabolite Pathway / Metabolic

Summary:
Cardiolipin (CL) is an important component of the inner mitochondrial membrane where it constitutes about 20% of the total lipid composition. It is essential for the optimal function of numerous enzymes that are involved in mitochondrial energy metabolism (Wikipedia). Cardiolipin biosynthesis occurs mainly in the mitochondria, but there also exists an alternative synthesis route for CDP-diacylglycerol that takes place in the endoplasmic reticulum. This second route may supplement this pathway. All membrane-localized enzymes are coloured dark green in the image. First, dihydroxyacetone phosphate (or glycerone phosphate) from glycolysis is used by the cytosolic enzyme glycerol-3-phosphate dehydrogenase [NAD(+)] to synthesize sn-glycerol 3-phosphate. Second, the mitochondrial outer membrane enzyme glycerol-3-phosphate acyltransferase esterifies an acyl-group to the sn-1 position of sn-glycerol 3-phosphate to form 1-acyl-sn-glycerol 3-phosphate (lysophosphatidic acid or LPA). Third, the enzyme 1-acyl-sn-glycerol-3-phosphate acyltransferase converts LPA into phosphatidic acid (PA or 1,2-diacyl-sn-glycerol 3-phosphate) by esterifying an acyl-group to the sn-2 position of the glycerol backbone. PA is then transferred to the inner mitochondrial membrane to continue cardiolipin synthesis. Fourth, magnesium-dependent phosphatidate cytidylyltransferase catalyzes the conversion of PA into CDP-diacylglycerol. Fifth, CDP-diacylglycerol--glycerol-3-phosphate 3-phosphatidyltransferase synthesizes phosphatidylglycerophosphate (PGP). Sixth, phosphatidylglycerophosphatase and protein-tyrosine phosphatase dephosphorylates PGP to form phosphatidylglycerol (PG). Last, cardiolipin synthase catalyzes the synthesis of cardiolipin by transferring a phosphatidyl group from a second CDP-diacylglycerol to PG. It requires a divalent metal cation cofactor.

References:
PMID 16678169, PMID 21173190, PMID 22409430, PMID 18238778, PMID 16460752, PMID 24549054, PMID 7772607, PMID 14702039, PMID 17974005